# Nucleotide metabolism - Rhodococcus sp. W8901
KEGG pathway rhwq01232
Organism: Rhodococcus sp. W8901 (Prokaryotes > Bacteria > Actinomycetota > Rhodococcus)
Derived from the reference map by orthology, which does not show that the pathway is active here.
Only part of this genome's gene assignments is listed here.
Class: Pathway map

[Pyrimidine deoxyribonucleotide biosynthesis, UDP => dTTP (module M00938, complete in this genome)]
(1) UDP <=> dUDP. dUDP + Thioredoxin disulfide + H2O <=> Thioredoxin + UDP (R02018, EC 1.17.4.1). Catalysed by ribonucleoside-diphosphate reductase alpha chain: nrdE (HUN07_18465).
(2) dUDP <=> dUTP. ATP + dUDP <=> ADP + dUTP (R02331, EC 2.7.4.6). Catalysed by nucleoside-diphosphate kinase: ndk (HUN07_17395).
(3) dUTP => dUMP. dUTP + H2O <=> dUMP + Diphosphate (R02100, EC 3.6.1.23). Catalysed by dUTP diphosphatase: dut (HUN07_11610).
(4) dUMP => dTMP. Reaction R02101 or R06613.
(5) dTMP => dTDP. Reaction R02094.
(6) dTDP <=> dTTP. ATP + dTDP <=> ADP + dTTP (R02093, EC 2.7.4.6). Catalysed by nucleoside-diphosphate kinase: ndk.

[Deoxyribonucleotide biosynthesis, ADP/GDP/CDP/UDP => dATP/dGTP/dCTP/dUTP (module M00053, partly present)]
(1) ADP => dADP. dADP + Thioredoxin disulfide + H2O <=> Thioredoxin + ADP (R02017, EC 1.17.4.1). Catalysed by ribonucleoside-diphosphate reductase alpha chain: nrdE.
(2) dADP <=> dATP. ATP + dADP <=> ADP + dATP (R01137, EC 2.7.4.6). Catalysed by nucleoside-diphosphate kinase: ndk.
(3) New starting compound: GDP => dGDP. dGDP + Thioredoxin disulfide + H2O <=> GDP + Thioredoxin (R02019, EC 1.17.4.1). Catalysed by ribonucleoside-diphosphate reductase alpha chain: nrdE.
(4) dGDP <=> dGTP. ATP + dGDP <=> ADP + dGTP (R01857, EC 2.7.4.6). Catalysed by nucleoside-diphosphate kinase: ndk.
(5) New starting compound: CDP => dCDP. dCDP + Thioredoxin disulfide + H2O <=> Thioredoxin + CDP (R02024, EC 1.17.4.1). Catalysed by ribonucleoside-diphosphate reductase alpha chain: nrdE.
(6) dCDP <=> dCTP. ATP + dCDP <=> ADP + dCTP (R02326, EC 2.7.4.6). Catalysed by nucleoside-diphosphate kinase: ndk.
(7) New starting compound: UDP <=> dUDP. Reaction R02018 (nrdE), as in step 1 of module M00938.
(8) dUDP <=> dUTP. Reaction R02331 (ndk), as in step 2 of module M00938.

[Pyrimidine ribonucleotide biosynthesis, UMP => UDP/UTP,CDP/CTP (module M00052, partly present)]
(1) UMP <=> UDP. Reaction R00158.
(2) UDP <=> UTP. ATP + UDP <=> ADP + UTP (R00156, EC 2.7.4.6). Catalysed by nucleoside-diphosphate kinase: ndk.
(3) UTP => CTP. ATP + UTP + Ammonia <=> ADP + Orthophosphate + CTP (R00571, EC 6.3.4.2). Catalysed by CTP synthase: HUN07_14560. Alternatively: ATP + UTP + L-Glutamine + H2O <=> ADP + Orthophosphate + CTP + L-Glutamate (R00573, EC 6.3.4.2). Catalysed by CTP synthase: HUN07_14560.
(4) CTP <=> CDP. ATP + CDP <=> ADP + CTP (R00570, EC 2.7.4.6). Catalysed by nucleoside-diphosphate kinase: ndk.

[Guanine ribonucleotide biosynthesis, IMP => GDP,GTP (module M00050, partly present)]
(1) IMP => Xanthosine 5'-phosphate. Reaction R01130.
(2) Xanthosine 5'-phosphate => GMP. ATP + Xanthosine 5'-phosphate + Ammonia <=> AMP + Diphosphate + GMP (R01230, EC 6.3.5.2). Catalysed by GMP synthase (glutamine-hydrolysing): guaA (HUN07_20005). Alternatively: ATP + Xanthosine 5'-phosphate + L-Glutamine + H2O <=> AMP + Diphosphate + GMP + L-Glutamate (R01231, EC 6.3.5.2). Catalysed by GMP synthase (glutamine-hydrolysing): guaA.
(3) GMP <=> GDP. Reaction R00332.
(4) GDP <=> GTP. ATP + GDP <=> ADP + GTP (R00330, EC 2.7.4.6). Catalysed by nucleoside-diphosphate kinase: ndk.

[Further reactions]
  ADP <=> ATP. ATP + NDP <=> ADP + Nucleoside triphosphate (R00331, EC 2.7.4.6). Catalysed by nucleoside-diphosphate kinase: ndk.
  Hypoxanthine => IMP. IMP + Diphosphate <=> Hypoxanthine + 5-Phospho-alpha-D-ribose 1-diphosphate (R01132, EC 2.4.2.8). Catalysed by hypoxanthine phosphoribosyltransferase: hpt (HUN07_03475).
  dGTP => Deoxyguanosine. dGTP + H2O <=> Deoxyguanosine + Triphosphate (R01856, EC 3.1.5.1). Catalysed by dGTPase: HUN07_16990.
  Guanine => GMP. GMP + Diphosphate <=> Guanine + 5-Phospho-alpha-D-ribose 1-diphosphate (R01229, EC 2.4.2.8). Catalysed by hypoxanthine phosphoribosyltransferase: hpt.
  Uracil => UMP. UMP + Diphosphate <=> Uracil + 5-Phospho-alpha-D-ribose 1-diphosphate (R00966, EC 2.4.2.9). Catalysed by uracil phosphoribosyltransferase: upp (HUN07_19665); pyrimidine operon attenuation protein / uracil phosphoribosyltransferase: pyrR (HUN07_12250).
  dTTP => dTMP. dTTP + H2O <=> dTMP + Diphosphate (R11323, EC 3.6.1.-). Catalysed by nucleoside triphosphate pyrophosphatase: maf (HUN07_19455).
  Xanthine => Xanthosine 5'-phosphate. Xanthosine 5'-phosphate + Diphosphate <=> Xanthine + 5-Phospho-alpha-D-ribose 1-diphosphate (R02142, EC 2.4.2.8). Catalysed by hypoxanthine phosphoribosyltransferase: hpt.
  UTP => UMP. UTP + H2O <=> UMP + Diphosphate (R00662, EC 3.6.1.-). Catalysed by nucleoside triphosphate pyrophosphatase: maf.
  CTP => CMP. CTP + H2O <=> CMP + Diphosphate (R00515, EC 3.6.1.-). Catalysed by nucleoside triphosphate pyrophosphatase: maf.
  dIDP <=> dITP. ATP + dIDP <=> ADP + dITP (R03530, EC 2.7.4.6). Catalysed by nucleoside-diphosphate kinase: ndk.
  IDP <=> ITP. ATP + IDP <=> ADP + ITP (R00722, EC 2.7.4.6). Catalysed by nucleoside-diphosphate kinase: ndk.

[Modules complete in this genome]
  Adenine ribonucleotide biosynthesis, IMP => ADP,ATP (M00049)
  Pyrimidine deoxyribonucleotide biosynthesis, UDP => dTTP (M00938)
